Pentose and glucuronate interconversions in Saccharomyces cerevisiae S288C
Subsystem of The Consensus Genome-Scale Metabolic Model of Yeast (hongzhonglu/digital_cell_course), a genome-scale metabolic model of Saccharomyces cerevisiae S288C. It holds 5 reactions and 1 gene.

- H+ + L-arabinose + NADPH => L-arabinitol + NADP(+) in the cytoplasm. arabinose reductase (EC 1.1.1.-, 1.1.1.21), encoded by GRE3 [YHR104W].
- L-arabinitol + NAD => H+ + NADH + L-xylulose in the cytoplasm. L-arabinitol:NAD+ 4-oxidoreductase (L-xylulose-forming) (EC 1.1.1.12), no gene assigned. added after the Biolog update (PR #149); rhea:16381;D-arabinose_C Source | MetaNetX ID curated (PR #220)
- H+ + NADPH + L-xylulose <=> NADP(+) + xylitol in the cytoplasm. Xylitol:NADP+ 4-oxidoreductase (L-xylulose-forming) (EC 1.1.1.10), no gene assigned. added after the Biolog update (PR #149); rhea:17025;D-arabinose_C Source
- D-xylose + H+ + NADPH => NADP(+) + xylitol in the cytoplasm. xylose reductase (EC 1.1.1.-, 1.1.1.21), encoded by GRE3 [YHR104W].
- NAD + D-arabinitol => D-xylulose + H+ + NADH in the cytoplasm. D-arabinitol:NAT 4-oxidoreductase (EC 1.1.1.11), no gene assigned. added after the Biolog update (PR #149); rhea:17921;D-arabinose_C Source